Organism: Pseudomonas aeruginosa
Category: Metabolic

Description:
Phospholipids are membrane components in E. coli. The major phospholipids of E. coli are phosphatidylethanolamine, phosphatidylglycerol, and cardiolipin. All phospholipids contain sn-glycerol-3-phosphate esterified with fatty acids at the sn-1 and sn-2 positions. The reaction starts from a glycerone phosphate (dihydroxyacetone phosphate) produced in glycolysis. The glycerone phosphate is transformed into an sn-glycerol 3-phosphate (glycerol 3 phosphate) by NADPH-driven glycerol-3-phosphate dehydrogenase. sn-Glycerol 3-phosphate is transformed to a 1-acyl-sn-glycerol 3-phosphate (lysophosphatidic acid). This can be achieved by an sn-glycerol-3-phosphate acyltransferase that interacts either with a long-chain acyl-CoA or with an acyl-[acp]. The 1-acyl-sn-glycerol 3-phosphate is transformed into a 1,2-diacyl-sn-glycerol 3-phosphate (phosphatidic acid) through a 1-acylglycerol-3-phosphate O-acyltransferase. This compound is then converted into a CPD-diacylglycerol through a CTP phosphatidate cytididyltransferase. CPD-diacylglycerol can be transformed either into an L-1-phosphatidylserine or an L-1-phosphatidylglycerol-phosphate through a phosphatidylserine synthase or a phosphatidylglycerophosphate synthase, respectively. The L-1-phosphatidylserine transforms into L-1-phosphatidylethanolamine through a phosphatidylserine decarboxylase. On the other hand, L-1-phosphatidylglycerol-phosphate gets transformed into an L-1-phosphatidyl-glycerol through a phosphatidylglycerophosphatase. These 2 products combine to produce a cardiolipin and an ethanolamine. The L-1 phosphatidyl-glycerol can also interact with cardiolipin synthase resulting in a glycerol and a cardiolipin.

Proteins:
Cardiolipin synthase A (clsA, B7V5T6); acyl-[acp]; Phosphatidylserine decarboxylase proenzyme (psd, A6VD70); Glycerol-3-phosphate acyltransferase (plsB, B7V2U0)

Metabolites:
9,10-Methylenetetradecanoyl-CoA; CDP-DG(14:0/15:0cycw5); CDP-DG(15:0cycw5/16:1(9Z)); CL(15:0cycw5/16:1(9Z)/14:0/15:0cycw5); Carbon dioxide; Coenzyme A; Cytidine monophosphate; Cytidine triphosphate; Dihydroxyacetone phosphate; Ethanolamine; Glycerol; Glycerol 3-phosphate; Hydrogen Ion; L-Serine; LPA(15:0cycw5/0:0); NADP; NADPH; PA(15:0cycw5/16:1(9Z)); PE(15:0cycw5/16:1(9Z)); PG(14:0/15:0cycw5); PG(15:0cycw5/16:1(9Z)); PGP(14:0/15:0cycw5); PS(15:0cycw5/16:1(9Z)); Palmitoleyl-CoA; Phosphate; Pyrophosphate; Water; a holo-[acyl-carrier protein]

Reactions and transport:
1. Dihydroxyacetone phosphate + Hydrogen Ion + NADPH => NADP + Glycerol 3-phosphate; catalysed by glycerol-3-phosphate dehydrogenase (aerobic); EC 1.1.1.94
2. Glycerol 3-phosphate + 9,10-Methylenetetradecanoyl-CoA => Coenzyme A + LPA(15:0cycw5/0:0); catalysed by Glycerol-3-phosphate acyltransferase (plsB)
3. LPA(15:0cycw5/0:0) + acyl-[acp] => a holo-[acyl-carrier protein] + PA(15:0cycw5/16:1(9Z)); EC 2.3.1.51
4. Cytidine triphosphate + Hydrogen Ion + PA(15:0cycw5/16:1(9Z)) => CDP-DG(15:0cycw5/16:1(9Z)) + Pyrophosphate
5. L-Serine + CDP-DG(15:0cycw5/16:1(9Z)) => Cytidine monophosphate + Hydrogen Ion + PS(15:0cycw5/16:1(9Z))
6. Hydrogen Ion + PS(15:0cycw5/16:1(9Z)) => Carbon dioxide + PE(15:0cycw5/16:1(9Z)); catalysed by Phosphatidylserine decarboxylase proenzyme (psd)
7. LPA(15:0cycw5/0:0) + Palmitoleyl-CoA => Coenzyme A + PA(15:0cycw5/16:1(9Z))
8. acyl-[acp] + Glycerol 3-phosphate => a holo-[acyl-carrier protein] + LPA(15:0cycw5/0:0); catalysed by Glycerol-3-phosphate acyltransferase (plsB); EC 2.3.1.15
9. CDP-DG(14:0/15:0cycw5) + Glycerol 3-phosphate => Cytidine monophosphate + Hydrogen Ion + PGP(14:0/15:0cycw5); EC 2.7.8.5
10. Water + PGP(14:0/15:0cycw5) => PG(14:0/15:0cycw5) + Phosphate; catalysed by phosphatidylglycerophosphatase
11. PG(14:0/15:0cycw5) + PG(15:0cycw5/16:1(9Z)) => Glycerol + CL(15:0cycw5/16:1(9Z)/14:0/15:0cycw5); catalysed by cardiolipin synthase (clsA); EC 2.7.8.-
12. PG(14:0/15:0cycw5) + PE(15:0cycw5/16:1(9Z)) => Ethanolamine + CL(15:0cycw5/16:1(9Z)/14:0/15:0cycw5)

Linked pathways:
Glycolysis and Pyruvate Dehydrogenase (SMP0000807) via Dihydroxyacetone phosphate

Pathway: Phospholipid Biosynthesis CL(15:0cycw5/16:1(9Z)/14:0/15:0cycw5) (SMP0121445, PW122753)